A KEGG organism pathway
Organism: Cellvibrio sp. KY-GH-1 (Prokaryotes > Bacteria > other Gammaproteobacteria > Cellvibrio)
Genes are placed on KEGG's reference pathway by orthology. The organism may not use every step.

[Reactions]
- Dolichyl phosphate D-mannose + [Protein]-L-serine <=> Dolichyl phosphate + G13027 (R07620, EC 2.4.1.109). Catalysed by dolichyl-phosphate-mannose-protein mannosyltransferase: D0C16_13125.

This pathway is Other types of O-glycan biosynthesis - Cellvibrio sp. KY-GH-1.
KEGG pathway ceg00514
Class: Metabolism > Glycan biosynthesis and metabolism
